Glycerophospholipid metabolism in Rhodothermus marinus SG0.5JP17-172
Subsystem of Path2Models BMID000000140808, a genome-scale metabolic model of Rhodothermus marinus SG0.5JP17-172. It holds 13 reactions and 20 genes.
The model assigns no subsystems; reactions are grouped by the KEGG pathway of their KEGG reaction, so a group may be only a fragment of its pathway. Arrows are two-way because the pipeline did not curate directions.

1. CDP-diacylglycerol:L-serine 3-phosphatidyltransferase (MNXR58187_i), EC 2.7.8.8
   H(+) + CMP + 3-sn-phosphatidyl-L-serine <=> a CDP-diacylglycerol + L-serine  (intracellular)
   Genes: Rhom172_0869 or MetaCyc_GJAN_892_MONOMER
   KEGG R01800

2. CTP:phosphatidate cytidyltransferase (MNXR5890_i), EC 2.7.7.41
   H(+) + diphosphate(3-) + a CDP-diacylglycerol <=> H(+) + a 1,2-diacylglycerol-3-phosphate + CTP(3-)  (intracellular)
   Genes: Rhom172_1904 or MetaCyc_GJAN_1661_MONOMER or MetaCyc_GJAN_1944_MONOMER
   KEGG R01799

3. acyl-CoA:1-acyl-sn-glycerol-3-phosphate 2-O-acyltransferase (MNXR7806_i), EC 2.3.1.51
   a 1,2-diacylglycerol-3-phosphate + CoA <=> 1-acyl-sn-glycerol 3-phosphate + acyl-CoA  (intracellular)
   Genes: Rhom172_0564 or Rhom172_1806 or MetaCyc_GJAN_578_MONOMER
   KEGG R02241

4. acyl-CoA:sn-glycerol-3-phosphate 1-O-acyltransferase (MNXR6027_i), EC 2.3.1.15
   CoA + 1-acyl-sn-glycerol 3-phosphate <=> acyl-CoA + sn-glycerol 3-phosphate(2-)  (intracellular)
   Genes: Rhom172_1313 or Rhom172_2818 or MetaCyc_GJAN_1346_MONOMER
   KEGG R00851

5. sn-Glycero-3-phosphoethanolamine glycerophosphohydrolase (MNXR2803_i), EC 3.1.4.2, 3.1.4.46
   H2O + sn-glycero-3-phosphoethanolamine zwitterion <=> H(+) + ethanolamine + sn-glycerol 3-phosphate(2-)  (intracellular)
   Genes: Rhom172_0683
   KEGG R01470

6. L-1-phosphatidylethanolamine:L-serine phosphatidyltransferase (MNXR57369_i), EC 2.7.8.29
   ethanolamine + 3-sn-phosphatidyl-L-serine <=> sn-glycero-3-phosphoethanolamine zwitterion + L-serine  (intracellular)
   Genes: Rhom172_0868
   KEGG R07376

7. Phsophatidyl-L-serine carboxy-lyase (MNXR56304_i), EC 4.1.1.65
   H(+) + 3-sn-phosphatidyl-L-serine <=> CO(2) + sn-glycero-3-phosphoethanolamine zwitterion  (intracellular)
   Genes: Rhom172_0868 or MetaCyc_GJAN_891_MONOMER
   KEGG R02055

8. sn-Glycerol-3-phosphate:NAD+ 2-oxidoreductase (MNXR2438_i), EC 1.1.1.261, 1.1.1.8, 1.1.1.94
   H(+) + NADH(2-) + glycerone phosphate <=> sn-glycerol 3-phosphate(2-) + NAD(+)  (intracellular)
   Genes: Rhom172_1314
   KEGG R00842

9. sn-Glycerol-3-phosphate:NADP+ 2-oxidoreductase (MNXR2439_i), EC 1.1.1.261, 1.1.1.94
   H(+) + NADPH + glycerone phosphate <=> NADP(+) + sn-glycerol 3-phosphate(2-)  (intracellular)
   Genes: Rhom172_1314 or MetaCyc_GJAN_1347_MONOMER
   KEGG R00844

10. sn-Glycero-3-phosphocholine glycerophosphohydrolase (MNXR2802_i), EC 3.1.4.2, 3.1.4.46
   H2O + L-alpha-glycerophosphocholine <=> H(+) + sn-glycerol 3-phosphate(2-) + choline  (intracellular)
   Genes: Rhom172_0683
   KEGG R01030

11. CDP-diacylglycerol:sn-glycerol-3-phosphate 3-phosphatidyltransferase (MNXR1099_i), EC 2.7.8.5
   H(+) + CMP + 3-(3-sn-phosphatidyl)-sn-glycerol 1-phosphate <=> a CDP-diacylglycerol + sn-glycerol 3-phosphate(2-)  (intracellular)
   Genes: Rhom172_0692 or Rhom172_2372 or MetaCyc_GJAN_709_MONOMER
   KEGG R01801

12. Phosphatidylglycerophosphate phosphohydrolase (MNXR56093_i), EC 3.1.3.27
   H2O + 3-(3-sn-phosphatidyl)-sn-glycerol 1-phosphate <=> sn-glycerol 3-phosphate(2-) + phosphate  (intracellular)
   KEGG R02029

13. R02744 (MNXR56382_i), EC 3.1.1.5
   H2O + 2-acylglycerophosphocholine <=> H(+) + L-alpha-glycerophosphocholine + fatty acid anion  (intracellular)
   Genes: MetaCyc_GJAN_558_MONOMER
   KEGG R02744, R02747